One subsystem of AGORA2 Bacillus atrophaeus 1013 2, a genome-scale metabolic model of Bacillus atrophaeus 1013 2, version 2.01: 15 reactions and 27 genes.

- 2-Oxoglutarate + H+ + NADH <-> 2-hydroxyglutarate + NAD+ in the cytosol. 2-hydroxyglutarate dehydrogenase (EC 1.1.99.2), encoded by WP_004429705.1.
- Acetoacetyl-CoA + Acetate <-> Acetoacetate + Acetyl-CoA in the cytosol. Acetyl-CoA:acetoacetyl-CoA transferase, reversible (EC 2.8.3.8), encoded by BATR132_RS08015 and BATR132_RS08020.
- (R)-3-hydroxybutyrate + NAD+ <-> Acetoacetate + H+ + NADH in the cytosol. (R)-3-Hydroxybutanoate:NAD+ oxidoreductase (EC 1.1.1.30), encoded by BATR132_RS07620 or WP_003326291.1.
- (R)-Acetoin + CoA + NAD+ <-> Acetaldehyde + Acetyl-CoA + H+ + NADH in the cytosol. acetoin dehydrogenase complex (EC 2.3.1.190), encoded by BATR132_RS18085 and BATR132_RS18090 and BATR132_RS18095 and BATR132_RS18080.
- Acetate + Butanoyl-CoA <-> Acetyl-CoA + Butyrate in the cytosol. Acetyl-CoA:butyrate-CoA transferase, reversible (EC 2.8.3.8), encoded by BATR132_RS08015 and BATR132_RS08020.
- ATP + Butyrate <-> ADP + Butanoyl phosphate in the cytosol. Butyrate kinase, reversible (EC 2.7.2.7), encoded by WP_003325502.1 or BATR132_RS01190.
- (S)-2-Acetolactate + H+ -> (R)-Acetoin + CO2 in the cytosol. acetolactate decarboxylase (EC 4.1.1.5), encoded by budA [WP_003326654.1] or BATR132_RS16540.
- R R 2 3 Butanediol + NAD+ <-> (R)-Acetoin + H+ + NADH in the cytosol. R R butanediol dehydrogenase (EC 1.1.1.4), encoded by BATR132_RS18590.
- Hydroxymethylglutaryl-CoA -> Acetoacetate + Acetyl-CoA in the cytosol. Hydroxymethylglutaryl-CoA lyase (EC 4.1.3.4), encoded by BATR132_RS16605 or WP_003328768.1.
- D-Malate + NAD+ -> CO2 + NADH + Pyruvate in the cytosol. malate decarboxylating oxidoreductase (decarboxylating) (EC 1.1.1.83), encoded by BATR132_RS06760 and BATR132_RS06760.
- Acetoacetyl-CoA + H+ + NADPH -> (S)-3-hydroxybutanoyl-CoA(4-) + NADP+ in the cytosol. acetoacetyl-CoA reductase reversible, encoded by (WP_003325491.1 or BATR132_RS01145) or (WP_003325491.1 or BATR132_RS01145).
- (S,S)-2,3-Butanediol + NAD+ <-> (S)-Acetoin + H+ + NADH in the cytosol. (S,S)-Butane-2,3-diol:NAD+ oxidoreductase (EC 1.1.1.76), encoded by BATR132_RS18590.
- H2O + NAD+ + Succinic semialdehyde <-> 2 H+ + NADH + Succinate in the cytosol. succinate-semialdehyde dehydrogenase (NAD), reversible (EC 1.2.1.16, 1.2.1.24), encoded by WP_003327704.1 or WP_003326206.1.
- crotonoyl-CoA(4-) + H+ + NADH <-> Butanoyl-CoA + NAD+ in the cytosol. acyl-CoA dehydrogenase (butanoyl-CoA) (EC 1.3.8.1), encoded by BATR132_RS04045 or BATR132_RS01150 or BATR132_RS13735 or BATR132_RS05835 or BATR132_RS09550.
- Butanoyl-CoA + FAD -> crotonoyl-CoA(4-) + FADH2 in the cytosol. acyl-CoA dehydrogenase (butanoyl-CoA), encoded by BATR132_RS16585.

Subsystem: Butanoate metabolism